De Novo Triacylglycerol Biosynthesis TG(14:1(9Z)/16:1(9Z)/20:4(8Z,11Z,14Z,17Z)) (SMP0088445, PW089464)

Organism: Rattus norvegicus
Category: Metabolic

Steps
1. NADH + Dihydroxyacetone phosphate + Hydrogen Ion => NAD + Glycerol 3-phosphate; catalysed by Glycerol-3-phosphate dehydrogenase [NAD(+)], cytoplasmic (Gpd1l)
2. Myristoleoyl-CoA + Glycerol 3-phosphate => Coenzyme A + LPA(14:1(9Z)/0:0); catalysed by Glycerol-3-phosphate acyltransferase 2, mitochondrial (Gpat2)
3. Transport: LPA(14:1(9Z)/0:0) [Mitochondrial Outer Membrane] => LPA(14:1(9Z)/0:0) [Endoplasmic Reticulum Membrane]
4. LPA(14:1(9Z)/0:0) + Palmitoleyl-CoA => Coenzyme A + PA(14:1(9Z)/16:1(9Z)); catalysed by 1-acylglycerol-3-phosphate O-acyltransferase 1
5. PA(14:1(9Z)/16:1(9Z)) + Water => Phosphate + DG(14:1(9Z)/16:1(9Z)/0:0); catalysed by Lipin 2
6. Eicosatetraenoyl-CoA + DG(14:1(9Z)/16:1(9Z)/0:0) => Coenzyme A + TG(14:1(9Z)/16:1(9Z)/20:4(8Z,11Z,14Z,17Z)); catalysed by Diacylglycerol O-acyltransferase (Dgat1)

Linked pathways
Glycolysis via Dihydroxyacetone phosphate

Proteins
Glycerol-3-phosphate dehydrogenase [NAD(+)] (Gpd1l, D3ZAP9); Glycerol-3-phosphate acyltransferase 2, mitochondrial (Gpat2, D3ZI76); 1-acylglycerol-3-phosphate O-acyltransferase 1; Lipin 2; Diacylglycerol O-acyltransferase 1 (Dgat1, Q9ERM3)

Metabolites
Coenzyme A; DG(14:1(9Z)/16:1(9Z)/0:0); Dihydroxyacetone phosphate; Eicosatetraenoyl-CoA; Glycerol 3-phosphate; Hydrogen Ion; LPA(14:1(9Z)/0:0); Myristoleoyl-CoA; NAD; NADH; PA(14:1(9Z)/16:1(9Z)); Palmitoleyl-CoA; Phosphate; TG(14:1(9Z)/16:1(9Z)/20:4(8Z,11Z,14Z,17Z)); Water

Description
A triglyceride (TG, triacylglycerol, TAG, or triacylglyceride) is an ester derived from glycerol and three fatty acids. Triglycerides are the main constituents of body fat in humans and other animals, as well as vegetable fat. They are also present in the blood to enable the bidirectional transference of adipose fat and blood glucose from the liver, and are a major component of human skin oils (Wikipedia). De novo biosynthesis of triglycerides is also known as the phosphatidic acid pathway, and it is mainly associated with the liver and adipose tissue. All membrane-localized enzymes are coloured dark green in the image. First, dihydroxyacetone phosphate (or glycerone phosphate) from glycolysis is used by the cytosolic enzyme glycerol-3-phosphate dehydrogenase [NAD(+)] to synthesize sn-glycerol 3-phosphate. Second, the mitochondrial outer membrane enzyme glycerol-3-phosphate acyltransferase esterifies an acyl-group to the sn-1 position of sn-glycerol 3-phosphate to form 1-acyl-sn-glycerol 3-phosphate (lysophosphatidic acid or LPA). The next three steps are localized to the endoplasmic reticulum membrane. The enzyme 1-acyl-sn-glycerol-3-phosphate acyltransferase converts LPA into phosphatidic acid (1,2-diacyl-sn-glycerol 3-phosphate) by esterifying an acyl-group to the sn-2 position of the glycerol backbone. Next, magnesium-dependent phosphatidate phosphatase catalyzes the conversion of phosphatidic acid into diacylglycerol. Last, the enzyme diacylglycerol O-acyltransferase synthesizes triacylglycerol from diacylglycerol and a fatty acyl-CoA.